AGORA2 Escherichia coli TW00353, a genome-scale metabolic model of Escherichia coli TW00353: subsystems with one or two reactions

Carbon fixation pathways in prokaryotes
- 3-hydroxypropanoyl-CoA(4-) <=> Water + acryloyl-CoA(4-) in the cytosol. 3-Hydroxypropionyl-CoA hydro-lyase, encoded by BD92_RS03075 or BD92_RS10590.

Benzoate degradation
- Coenzyme A + 3-Oxoadipyl-CoA => Acetyl-CoA + Succinyl-CoA in the cytosol. 3-oxoadipyl-CoA thiolase (EC 2.3.1.174), no gene assigned.

Aminobenzoate degradation
- 4-nitrophenyl phosphate(2-) + Water => proton + hydrogenphosphate + 4-Hydroxynitrobenzene, p-Nitrophenol in the cytosol. 4-Nitrophenyl phosphate phosphohydrolase (EC 3.1.3.1, 3.1.3.2, 3.1.3.41), encoded by BD92_RS20585.
- Benzamide + Water => benzoate + Ammonium in the cytosol. Acylamide aminohydrolase (EC 3.5.1.4), encoded by BD92_RS28770 or BD92_RS21195.

Beta-alanine metabolism
- 4-Aminobutanal + Water + Nicotinamide adenine dinucleotide => 4-Aminobutanoate + 2 proton + Nicotinamide adenine dinucleotide - reduced in the cytosol. Aminobutyraldehyde Dehydrogenase (EC 1.2.1.-, 1.2.1.19, 1.2.1.3), encoded by BD92_RS15105.
- L-aspartate + proton => beta-alanine + Carbon dioxide in the cytosol. Aspartate 1-Decarboxylase (EC 4.1.1.11, 4.1.1.15), encoded by 1005564.3.295.peg.

Transport, extracellular
- Benzamide [extracellular space] <=> Benzamide [periplasm]. Benzamide diffusion extracellular to periplasm, no gene assigned.

Biosynthesis of siderophore group nonribosomal peptides
- Water + Isochorismate => 2,3-Dihydro-2,3-dihydroxybenzoate + Pyruvate in the cytosol. isochorismatase (EC 3.3.2.1), encoded by BD92_RS19675.
- 2,3-Dihydro-2,3-dihydroxybenzoate + Nicotinamide adenine dinucleotide <=> 2,3-Dihydroxybenzoate + proton + Nicotinamide adenine dinucleotide - reduced in the cytosol. 2,3-dihydro-2,3-dihydroxybenzoate dehydrogenase (EC 1.3.1.28), encoded by BD92_RS19670.

Nucleotide sugar metabolism
- dTTP + D-Glucose 1-phosphate + proton => dTDP-glucose(2-) + Diphosphate in the cytosol. Glucose-1-Phosphate Thymidylyltransferase (EC 2.7.7.24), encoded by BD92_RS03345 or BD92_RS12500 or BD92_RS20675.
- dTDP-glucose(2-) => dTDP-4-dehydro-6-deoxy-alpha-D-glucose(2-) + Water in the cytosol. DTDPglucose 4, 6-Dehydratase (EC 4.2.1.46), encoded by BD92_RS03350.

Heparan sulfate degradation
- Water + Lactulose => D-Fructose + D-Galactose in the cytosol. B-galactosidase (Lactulose), encoded by 1005564.3.3531_12.peg or 1005564.3.532_12.peg.

tRNA Charging
- L-Glutamyl-tRNA(Glu) + proton + Nicotinamide adenine dinucleotide phosphate - reduced => L-Glutamate 1-semialdehyde + Nicotinamide adenine dinucleotide phosphate + tRNA (Glu) in the cytosol. glutamyl-tRNA reductase (EC 1.2.1.70), encoded by BD92_RS16085.
- ATP + L-glutamate + tRNA (Glu) => AMP + L-Glutamyl-tRNA(Glu) + Diphosphate in the cytosol. Glutamyl-tRNA synthetase (EC 6.1.1.17), encoded by BD92_RS10385.

Miscellaneous
- Carbon dioxide + Water <=> proton + Bicarbonate in the cytosol. Carboxylic Acid Dissociation (EC 4.2.1.1), encoded by BD92_RS21860 or BD92_RS20775.

Squalene and cholesterol synthesis
- Isopentenyl diphosphate <=> Dimethylallyl diphosphate in the cytosol. Isopentenyl-Diphosphate D-Isomerase (EC 5.3.3.2), encoded by BD92_RS08100.

Oxidative phosphorylation
- Water + Diphosphate => proton + 2 hydrogenphosphate in the cytosol. Inorganic Diphosphatase (EC 3.6.1.1), encoded by BD92_RS01265.

Selenoamino acid metabolism
- ATP + Water + Selenide => AMP + hydrogenphosphate + Selenophosphate in the cytosol. Selenophosphate Synthase (EC 2.7.9.3), encoded by BD92_RS13665.

Naphthalene degradation
- Naphthyl-2-methyl-succinic acid + Succinyl-CoA <=> Naphthyl-2-methyl-succinyl-CoA + Succinate in the cytosol. Acetyl-CoA:acetoacetyl-CoA transferase, alpha subunit (EC 2.8.3.8) (EC 2.8.3.-), encoded by (BD92_RS11165 or BD92_RS14010) and (BD92_RS14010 or BD92_RS11160).